One subsystem of Model Exported from COBRA Toolbox (hongzhonglu/yeast_GEM_multi_omics_analysis), a genome-scale metabolic model of Saccharomyces cerevisiae S288C: 41 reactions and 3 genes.

1. diglyceride (1-16:0, 2-16:1) transport, ER membrane-Golgi membrane
   diglyceride (1-16:0, 2-16:1) (s_2967) <=> diglyceride (1-16:0, 2-16:1) (s_2996)  (cytoplasm)

2. diglyceride (1-16:1, 2-16:1) transport, ER membrane-Golgi membrane
   diglyceride (1-16:1, 2-16:1) (s_2969) <=> diglyceride (1-16:1, 2-16:1) (s_3000)  (cytoplasm)

3. diglyceride (1-18:0, 2-16:1) transport, ER membrane-Golgi membrane
   diglyceride (1-18:0, 2-16:1) (s_2971) <=> diglyceride (1-18:0, 2-16:1) (s_3004)  (cytoplasm)

4. diglyceride (1-18:1, 2-16:1) transport, ER membrane-Golgi membrane
   diglyceride (1-18:1, 2-16:1) (s_2973) <=> diglyceride (1-18:1, 2-16:1) (s_3008)  (cytoplasm)

5. diglyceride (1-16:0, 2-18:1) transport, ER membrane-Golgi membrane
   diglyceride (1-16:0, 2-18:1) (s_2968) <=> diglyceride (1-16:0, 2-18:1) (s_2998)  (cytoplasm)

6. diglyceride (1-16:1, 2-18:1) transport, ER membrane-Golgi membrane
   diglyceride (1-16:1, 2-18:1) (s_2970) <=> diglyceride (1-16:1, 2-18:1) (s_3002)  (cytoplasm)

7. diglyceride (1-18:0, 2-18:1) transport, ER membrane-Golgi membrane
   diglyceride (1-18:0, 2-18:1) (s_2972) <=> diglyceride (1-18:0, 2-18:1) (s_3006)  (cytoplasm)

8. diglyceride (1-18:1, 2-18:1) transport, ER membrane-Golgi membrane
   diglyceride (1-18:1, 2-18:1) (s_2974) <=> diglyceride (1-18:1, 2-18:1) (s_3010)  (cytoplasm)

9. phosphatidate (1-16:0, 2-16:1) transport, ER membrane-Golgi membrane
   phosphatidate (1-16:0, 2-16:1) (s_2954) <=> phosphatidate (1-16:0, 2-16:1) (s_2993)  (cytoplasm)

10. phosphatidate (1-16:1, 2-16:1) transport, ER membrane-Golgi membrane
   phosphatidate (1-16:1, 2-16:1) (s_2956) <=> phosphatidate (1-16:1, 2-16:1) (s_2999)  (cytoplasm)

11. phosphatidate (1-18:0, 2-16:1) transport, ER membrane-Golgi membrane
   phosphatidate (1-18:0, 2-16:1) (s_2958) <=> phosphatidate (1-18:0, 2-16:1) (s_3003)  (cytoplasm)

12. phosphatidate (1-18:1, 2-16:1) transport, ER membrane-Golgi membrane
   phosphatidate (1-18:1, 2-16:1) (s_2960) <=> phosphatidate (1-18:1, 2-16:1) (s_3007)  (cytoplasm)

13. phosphatidate (1-16:0, 2-18:1) transport, ER membrane-Golgi membrane
   phosphatidate (1-16:0, 2-18:1) (s_2955) <=> phosphatidate (1-16:0, 2-18:1) (s_2997)  (cytoplasm)

14. phosphatidate (1-16:1, 2-18:1) transport, ER membrane-Golgi membrane
   phosphatidate (1-16:1, 2-18:1) (s_2957) <=> phosphatidate (1-16:1, 2-18:1) (s_3001)  (cytoplasm)

15. phosphatidate (1-18:0, 2-18:1) transport, ER membrane-Golgi membrane
   phosphatidate (1-18:0, 2-18:1) (s_2959) <=> phosphatidate (1-18:0, 2-18:1) (s_3005)  (cytoplasm)

16. phosphatidate (1-18:1, 2-18:1) transport, ER membrane-Golgi membrane
   phosphatidate (1-18:1, 2-18:1) (s_2961) <=> phosphatidate (1-18:1, 2-18:1) (s_3009)  (cytoplasm)

17. 1-phosphatidyl-1D-myo-inositol (1-16:0, 2-16:1) transport, ER membrane-Golgi membrane
   1-phosphatidyl-1D-myo-inositol (1-16:0, 2-16:1) (s_3118) <=> 1-phosphatidyl-1D-myo-inositol (1-16:0, 2-16:1) (s_3358)  (cytoplasm)

18. 1-phosphatidyl-1D-myo-inositol (1-16:1, 2-16:1) transport, ER membrane-Golgi membrane
   1-phosphatidyl-1D-myo-inositol (1-16:1, 2-16:1) (s_3119) <=> 1-phosphatidyl-1D-myo-inositol (1-16:1, 2-16:1) (s_3362)  (cytoplasm)

19. 1-phosphatidyl-1D-myo-inositol (1-18:0, 2-16:1) transport, ER membrane-Golgi membrane
   1-phosphatidyl-1D-myo-inositol (1-18:0, 2-16:1) (s_3120) <=> 1-phosphatidyl-1D-myo-inositol (1-18:0, 2-16:1) (s_3364)  (cytoplasm)

20. 1-phosphatidyl-1D-myo-inositol (1-18:1, 2-16:1) transport, ER membrane-Golgi membrane
   1-phosphatidyl-1D-myo-inositol (1-18:1, 2-16:1) (s_3121) <=> 1-phosphatidyl-1D-myo-inositol (1-18:1, 2-16:1) (s_3366)  (cytoplasm)

21. 1-phosphatidyl-1D-myo-inositol (1-16:0, 2-18:1) transport, ER membrane-Golgi membrane
   1-phosphatidyl-1D-myo-inositol (1-16:0, 2-18:1) (s_3122) <=> 1-phosphatidyl-1D-myo-inositol (1-16:0, 2-18:1) (s_3368)  (cytoplasm)

22. 1-phosphatidyl-1D-myo-inositol (1-16:1, 2-18:1) transport, ER membrane-Golgi membrane
   1-phosphatidyl-1D-myo-inositol (1-16:1, 2-18:1) (s_3123) <=> 1-phosphatidyl-1D-myo-inositol (1-16:1, 2-18:1) (s_3370)  (cytoplasm)

23. 1-phosphatidyl-1D-myo-inositol (1-18:0, 2-18:1) transport, ER membrane-Golgi membrane
   1-phosphatidyl-1D-myo-inositol (1-18:0, 2-18:1) (s_3124) <=> 1-phosphatidyl-1D-myo-inositol (1-18:0, 2-18:1) (s_3372)  (cytoplasm)

24. 1-phosphatidyl-1D-myo-inositol (1-18:1, 2-18:1) transport, ER membrane-Golgi membrane
   1-phosphatidyl-1D-myo-inositol (1-18:1, 2-18:1) (s_3125) <=> 1-phosphatidyl-1D-myo-inositol (1-18:1, 2-18:1) (s_3374)  (cytoplasm)

25. phosphatidyl-L-serine (1-16:0, 2-16:1) transport, ER membrane-Golgi membrane
   phosphatidyl-L-serine (1-16:0, 2-16:1) (s_3109) <=> phosphatidyl-L-serine (1-16:0, 2-16:1) (s_3145)  (cytoplasm)
   Genes: NEO1 [YIL048W] or DNF3 [YMR162C]

26. phosphatidyl-L-serine (1-16:1, 2-16:1) transport, ER membrane-Golgi membrane
   phosphatidyl-L-serine (1-16:1, 2-16:1) (s_3110) <=> phosphatidyl-L-serine (1-16:1, 2-16:1) (s_3149)  (cytoplasm)
   Genes: NEO1 [YIL048W] or DNF3 [YMR162C]

27. phosphatidyl-L-serine (1-18:0, 2-16:1) transport, ER membrane-Golgi membrane
   phosphatidyl-L-serine (1-18:0, 2-16:1) (s_3111) <=> phosphatidyl-L-serine (1-18:0, 2-16:1) (s_3151)  (cytoplasm)
   Genes: NEO1 [YIL048W] or DNF3 [YMR162C]

28. phosphatidyl-L-serine (1-18:1, 2-16:1) transport, ER membrane-Golgi membrane
   phosphatidyl-L-serine (1-18:1, 2-16:1) (s_3112) <=> phosphatidyl-L-serine (1-18:1, 2-16:1) (s_3153)  (cytoplasm)
   Genes: NEO1 [YIL048W] or DNF3 [YMR162C]

29. phosphatidyl-L-serine (1-16:0, 2-18:1) transport, ER membrane-Golgi membrane
   phosphatidyl-L-serine (1-16:0, 2-18:1) (s_3113) <=> phosphatidyl-L-serine (1-16:0, 2-18:1) (s_3155)  (cytoplasm)
   Genes: NEO1 [YIL048W] or DNF3 [YMR162C]

30. phosphatidyl-L-serine (1-16:1, 2-18:1) transport, ER membrane-Golgi membrane
   phosphatidyl-L-serine (1-16:1, 2-18:1) (s_3114) <=> phosphatidyl-L-serine (1-16:1, 2-18:1) (s_3157)  (cytoplasm)
   Genes: NEO1 [YIL048W] or DNF3 [YMR162C]

31. phosphatidyl-L-serine (1-18:0, 2-18:1) transport, ER membrane-Golgi membrane
   phosphatidyl-L-serine (1-18:0, 2-18:1) (s_3115) <=> phosphatidyl-L-serine (1-18:0, 2-18:1) (s_3159)  (cytoplasm)
   Genes: NEO1 [YIL048W] or DNF3 [YMR162C]

32. phosphatidyl-L-serine (1-18:1, 2-18:1) transport, ER membrane-Golgi membrane
   phosphatidyl-L-serine (1-18:1, 2-18:1) (s_3116) <=> phosphatidyl-L-serine (1-18:1, 2-18:1) (s_3161)  (cytoplasm)
   Genes: NEO1 [YIL048W] or DNF3 [YMR162C]

33. phosphatidylethanolamine (1-16:0, 2-16:1) transport, Golgi membrane-ER membrane
   phosphatidylethanolamine (1-16:0, 2-16:1) (s_3148) <=> phosphatidylethanolamine (1-16:0, 2-16:1) (s_3181)  (cytoplasm)
   Genes: DRS2 [YAL026C]

34. phosphatidylethanolamine (1-16:1, 2-16:1) transport, Golgi membrane-ER membrane
   phosphatidylethanolamine (1-16:1, 2-16:1) (s_3150) <=> phosphatidylethanolamine (1-16:1, 2-16:1) (s_3185)  (cytoplasm)
   Genes: DRS2 [YAL026C]

35. phosphatidylethanolamine (1-18:0, 2-16:1) transport, Golgi membrane-ER membrane
   phosphatidylethanolamine (1-18:0, 2-16:1) (s_3152) <=> phosphatidylethanolamine (1-18:0, 2-16:1) (s_3187)  (cytoplasm)
   Genes: DRS2 [YAL026C]

36. phosphatidylethanolamine (1-18:1, 2-16:1) transport, Golgi membrane-ER membrane
   phosphatidylethanolamine (1-18:1, 2-16:1) (s_3154) <=> phosphatidylethanolamine (1-18:1, 2-16:1) (s_3189)  (cytoplasm)
   Genes: DRS2 [YAL026C]

37. phosphatidylethanolamine (1-16:0, 2-18:1) transport, Golgi membrane-ER membrane
   phosphatidylethanolamine (1-16:0, 2-18:1) (s_3156) <=> phosphatidylethanolamine (1-16:0, 2-18:1) (s_3191)  (cytoplasm)
   Genes: DRS2 [YAL026C]

38. phosphatidylethanolamine (1-16:1, 2-18:1) transport, Golgi membrane-ER membrane
   phosphatidylethanolamine (1-16:1, 2-18:1) (s_3158) <=> phosphatidylethanolamine (1-16:1, 2-18:1) (s_3193)  (cytoplasm)
   Genes: DRS2 [YAL026C]

39. phosphatidylethanolamine (1-18:0, 2-18:1) transport, Golgi membrane-ER membrane
   phosphatidylethanolamine (1-18:0, 2-18:1) (s_3160) <=> phosphatidylethanolamine (1-18:0, 2-18:1) (s_3195)  (cytoplasm)
   Genes: DRS2 [YAL026C]

40. phosphatidylethanolamine (1-18:1, 2-18:1) transport, Golgi membrane-ER membrane
   phosphatidylethanolamine (1-18:1, 2-18:1) (s_3162) <=> phosphatidylethanolamine (1-18:1, 2-18:1) (s_3197)  (cytoplasm)
   Genes: DRS2 [YAL026C]

41. Probable phospholipid-transporting ATPase DNF3 (EC 3.6.3.1) (Aminophospholipid translocase) (APT) (Phospholipid translocase) (PLT)
   H2O + ATP + phospholipid => H+ + phosphate + phospholipid + ADP  (cytoplasm)
   Genes: DNF3 [YMR162C]
   Note: added after new annotation (PR #142)

Genes: NEO1, DNF3, DRS2

Subsystem: Transport [erm, gm]